One subsystem of The Consensus Genome-Scale Metabolic Model of Yeast (hongzhonglu/digital_cell_course), a genome-scale metabolic model of Saccharomyces cerevisiae S288C: 13 reactions and 1 gene.

1. GDP-mannose antiport
   GDP-alpha-D-mannose [cytoplasm] + GMP [Golgi] → GDP-alpha-D-mannose [Golgi] + GMP [cytoplasm]
   Genes: VRG4
   Evidence: PMID 9395539

2. GDP-alpha-D-mannose transport
   GDP-alpha-D-mannose [cytoplasm] ⇌ GDP-alpha-D-mannose [Golgi]
   Genes: VRG4

3. GDP transport
   GDP [Golgi] ⇌ GDP [cytoplasm]

4. H+ diffusion
   H+ [cytoplasm] ⇌ H+ [Golgi]

5. water diffusion
   H2O [cytoplasm] ⇌ H2O [Golgi]

6. ceramide transport
   ceramide backbone [Golgi] → ceramide backbone [cytoplasm]
   Note: pseudo-reaction part of the SLIMEr formalism (PR #112); units in mg/gDWh

7. inositol phosphomannosylinositol phosphoceramide transport
   inositol phosphomannosylinositol phosphoceramide backbone [Golgi] → inositol phosphomannosylinositol phosphoceramide backbone [cytoplasm]
   Note: pseudo-reaction part of the SLIMEr formalism (PR #112); units in mg/gDWh

8. inositol-P-ceramide transport
   inositol-P-ceramide backbone [Golgi] → inositol-P-ceramide backbone [cytoplasm]
   Note: pseudo-reaction part of the SLIMEr formalism (PR #112); units in mg/gDWh

9. mannosylinositol phosphorylceramide transport
   mannosylinositol phosphorylceramide backbone [Golgi] → mannosylinositol phosphorylceramide backbone [cytoplasm]
   Note: pseudo-reaction part of the SLIMEr formalism (PR #112); units in mg/gDWh

10. phosphate transport
   phosphate [cytoplasm] ⇌ phosphate [Golgi]
   Note: added after Gapfilling (PR #185); rhea:32823; unknown transporter

11. UDP transport
   UDP [cytoplasm] ⇌ UDP [Golgi]
   Note: added after Gapfilling (PR #185); unknown transporter

12. UMP transport
   UMP [cytoplasm] ⇌ UMP [Golgi]
   Note: added after Gapfilling (PR #185); rhea:27926; unknown transporter

13. UDP-N-acetyl-alpha-D-glucosamine transport
   UDP-N-acetyl-alpha-D-glucosamine [cytoplasm] ⇌ UDP-N-acetyl-alpha-D-glucosamine [Golgi]
   Note: added after Gapfilling (PR #185); seed:rxn09342; unknown transporter

Subsystem: Transport [c, g]